One subsystem of Stanieria-Cyanosphaera (paromita98/RECONSTRUCTION-OF-GENOME-SCALE-METABOLIC-MODEL), a genome-scale metabolic model of Stanieria cyanosphaera: 13 reactions and 9 genes.

1. carbonate hydro-lyase (carbon-dioxide-forming), EC 4.2.1.1
   H+ + H2CO3 ⇌ H2O + CO2  (cytosol)
   Genes: NC_019748_1_1562470_1561961 and NC_019748_1_1563176_1562583 and NC_019748_1_4406136_4404955 and NC_019748_1_664004_665503 and NC_019748_1_964535_963957

2. (S)-malate:NAD+ oxidoreductase (decarboxylating), EC 1.1.1.38
   NAD + L-Malate → CO2 + Pyruvate + NADH  (cytosol)
   Genes: NC_019748_1_4452260_4453498

3. ATP:pyruvate,phosphate phosphotransferase, EC 2.7.9.1
   Phosphate + Pyruvate + ATP → PPi + 2 H+ + AMP + Phosphoenolpyruvate  (cytosol)

4. phosphate:oxaloacetate carboxy-lyase (adding phosphate;phosphoenolpyruvate-forming), EC 4.1.1.31
   H2O + CO2 + Phosphoenolpyruvate → Phosphate + H+ + Oxaloacetate  (cytosol)
   Genes: NC_019748_1_4270648_4273689

5. oxaloacetate carboxy-lyase (pyruvate-forming), EC 1.1.1.38
   H+ + Oxaloacetate → CO2 + Pyruvate  (cytosol)
   Genes: NC_019748_1_4452260_4453498

6. L-Alanine:2-oxoglutarate aminotransferase, EC 2.6.1.2
   2-Oxoglutarate + L-Alanine ⇌ Pyruvate + L-Glutamate  (cytosol)

7. L-Aspartate:2-oxoglutarate aminotransferase, EC 2.6.1.1
   2-Oxoglutarate + L-Aspartate ⇌ L-Glutamate + Oxaloacetate  (cytosol)
   Genes: NC_019748_1_1946043_1944889

8. L-Phenylalanine:2-oxoglutarate aminotransferase, EC 2.6.1.1, 2.6.1.57, 2.6.1.27
   2-Oxoglutarate + L-Phenylalanine ⇌ L-Glutamate + Phenylpyruvate  (cytosol)
   Genes: NC_019748_1_1946043_1944889 or NC_019748_1_3324327_3325463

9. L-Tyrosine:2-oxoglutarate aminotransferase, EC 2.6.1.1
   2-Oxoglutarate + L-Tyrosine ⇌ L-Glutamate + p-hydroxyphenylpyruvate  (cytosol)
   Genes: NC_019748_1_1946043_1944889 or NC_019748_1_3324327_3325463

10. L-Cysteine:2-oxoglutarate aminotransferase, EC 2.6.1.1
   2-Oxoglutarate + L-Cysteine ⇌ L-Glutamate + Mercaptopyruvate  (cytosol)
   Genes: NC_019748_1_1946043_1944889

11. L-Cysteate:2-oxoglutarate aminotransferase, EC 2.6.1.1
   2-Oxoglutarate + L-Cysteate ⇌ L-Glutamate + 3-Sulfopyruvate  (cytosol)
   Genes: NC_019748_1_1946043_1944889

12. 3-Sulfino-L-alanine:2-oxoglutarate aminotransferase, EC 2.6.1.1
   2-Oxoglutarate + 3-Sulfinoalanine ⇌ L-Glutamate + 3-Sulfinopyruvate  (cytosol)
   Genes: NC_019748_1_1946043_1944889

13. L-erythro-4-Hydroxyglutamate:2-oxoglutarate aminotransferase, EC 2.6.1.1
   2-Oxoglutarate + (2S,4R)-2-amino-4-hydroxypentanedioate ⇌ L-Glutamate + (2R)-2-hydroxy-4-oxopentanedioate  (cytosol)
   Genes: NC_019748_1_1946043_1944889

Subsystem: C4 photosynthetic carbon assimilation cycle, NAD-ME type